output_orthofinder_from_UTI89 (PaulineGHG/aucomana): L-arabinose degradation I
Organism: an organism or community that the file does not name
3 reactions and 4 genes.

- L-Arabinose <-> L-ribulose in the cytosol. L-arabinose isomerase, encoded by ECIAI1_0062.
- L-ribulose + ATP -> H+ + L-ribulose 5-phosphate + ADP in the cytosol. L-ribulokinase, encoded by ECIAI1_0063.
- L-ribulose 5-phosphate <-> D-xylulose 5-phosphate in the cytosol. L-ribulose-5-phosphate 4-epimerase, encoded by (ECIAI1_4431) or (ECIAI1_0061).